# Biosynthesis of secondary metabolites - Clostridium tetani 12124569 (part 2 of 2)
KEGG pathway ctet01110
Organism: Clostridium tetani 12124569 (Prokaryotes > Bacteria > Clostridia > Clostridium)
Derived from the reference map by orthology, which does not show that the pathway is active here.

Further reactions
* L-Glutamate <=> 2-Oxoglutarate. 2 L-Glutamate + NADP+ <=> L-Glutamine + 2-Oxoglutarate + NADPH + H+ (R00114, EC 1.4.1.13). Catalysed by glutamate synthase (NADPH) small chain: BN906_02657.
* L-Glutamate <=> L-Glutamyl 5-phosphate. ATP + L-Glutamate <=> ADP + L-Glutamyl 5-phosphate (R00239, EC 2.7.2.11). Catalysed by glutamate 5-kinase: BN906_01105.
* Links L-2,4-Diaminobutanoate and 1,3-Diaminopropane. L-2,4-Diaminobutanoate <=> 1,3-Diaminopropane + CO2 (R07650, EC 4.1.1.86). Catalysed by L-2,4-diaminobutyrate decarboxylase: BN906_01976.
* Heme <=> Biliverdin. Heme + 6 Reduced ferredoxin + 3 Oxygen + 6 H+ <=> Biliverdin + Fe2+ + CO + 6 Oxidized ferredoxin + 3 H2O (R11579, EC 1.14.15.20). Catalysed by heme oxygenase (biliverdin-producing, ferredoxin): BN906_02719.
* 3-Phospho-D-glycerate <=> 3-Phospho-D-glyceroyl phosphate. ATP + 3-Phospho-D-glycerate <=> ADP + 3-Phospho-D-glyceroyl phosphate (R01512, EC 2.7.2.3). Catalysed by phosphoglycerate kinase: pgk (BN906_00401).
* 3-Phospho-D-glycerate <=> 3-Phosphonooxypyruvate. 3-Phospho-D-glycerate + NAD+ <=> 3-Phosphonooxypyruvate + NADH + H+ (R01513, EC 1.1.1.95). Catalysed by D-3-phosphoglycerate dehydrogenase / 2-oxoglutarate reductase: BN906_00728.
* L-Serine <=> Pyruvate. L-Serine <=> Pyruvate + Ammonia (R00220, EC 4.3.1.17, 4.3.1.19). Catalysed by L-serine dehydratase: BN906_02176, BN906_02177; threonine dehydratase: BN906_02881.
* L-Cystathionine <=> L-Homocysteine. L-Cystathionine + H2O <=> L-Homocysteine + Ammonia + Pyruvate (R01286, EC 4.4.1.13). Catalysed by cysteine-S-conjugate beta-lyase: BN906_00865.
* L-Homocysteine <=> L-Methionine. 5-Methyltetrahydrofolate + L-Homocysteine <=> Tetrahydrofolate + L-Methionine (R00946, EC 2.1.1.13). Catalysed by 5-methyltetrahydrofolate--homocysteine methyltransferase: BN906_01951.
* 2-Oxo-5-methylthiopentanoic acid <=> Homomethionine. 2-Oxo-5-methylthiopentanoic acid + L-Amino acid <=> Homomethionine + 2-Oxo acid (R08622, EC 2.6.1.-). Catalysed by branched-chain amino acid aminotransferase: BN906_01883.
* D-Glycerate <=> 2-Phospho-D-glycerate. D-Glycerate + ATP <=> 2-Phospho-D-glycerate + ADP (R08572, EC 2.7.1.165). Catalysed by glycerate 2-kinase: BN906_00736.
* 2-Phospho-D-glycerate <=> Phosphoenolpyruvate. 2-Phospho-D-glycerate <=> Phosphoenolpyruvate + H2O (R00658, EC 4.2.1.11). Catalysed by enolase 1/2/3: eno (BN906_00405).
* 2-Phospho-D-glycerate <=> 3-Phospho-D-glycerate (R01518, EC 5.4.2.12). Catalysed by 2,3-bisphosphoglycerate-independent phosphoglycerate mutase: BN906_00403.
* Ammonia <=> Carbamoyl phosphate. ATP + Ammonia + HCO3- <=> ADP + Carbamoyl phosphate + H2O (R00150, EC 2.7.2.2). Catalysed by carbamate kinase: BN906_02771.
* Ammonia <=> L-Glutamine. L-Glutamine + H2O <=> L-Glutamate + Ammonia (R00256, EC 3.5.1.2). Catalysed by glutaminase: BN906_00587.
* L-Proline <=> (S)-1-Pyrroline-5-carboxylate. L-Proline + NAD+ <=> (S)-1-Pyrroline-5-carboxylate + NADH + H+ (R01248, EC 1.5.1.2). Catalysed by pyrroline-5-carboxylate reductase: proC (BN906_02669).
* L-Proline <=> (S)-1-Pyrroline-5-carboxylate. L-Proline + NADP+ <=> (S)-1-Pyrroline-5-carboxylate + NADPH + H+ (R01251, EC 1.5.1.2). Catalysed by pyrroline-5-carboxylate reductase: proC.
* ATP + Glycerol <=> ADP + sn-Glycerol 3-phosphate (R00847, EC 2.7.1.30). Catalysed by glycerol kinase: BN906_01907, BN906_02703.
* Links Glycerol and Glycerone. Glycerol + NAD+ <=> Glycerone + NADH + H+ (R01034, EC 1.1.1.6). Catalysed by glycerol dehydrogenase: gldA (BN906_00619).
* Links D-Glyceraldehyde and D-Glycerate. D-Glyceraldehyde + NAD+ + H2O <=> D-Glycerate + NADH + H+ (R01752, EC 1.2.1.3). Catalysed by aldehyde dehydrogenase (NAD+): ywdH.
* Links Triacylglycerol and 1,2-Diacyl-sn-glycerol. Triacylglycerol + H2O <=> 1,2-Diacyl-sn-glycerol + Fatty acid (R02250, EC 3.1.1.3). Catalysed by triacylglycerol lipase: BN906_01003.
* CDP-diacylglycerol <=> Phosphatidylserine. CDP-diacylglycerol + L-Serine <=> CMP + Phosphatidylserine (R01800, EC 2.7.8.8). Catalysed by CDP-diacylglycerol---serine O-phosphatidyltransferase: BN906_00369, BN906_01462.
* Phosphatidylserine <=> Phosphatidylethanolamine. Phosphatidylserine <=> Phosphatidylethanolamine + CO2 (R02055, EC 4.1.1.65). Catalysed by phosphatidylserine decarboxylase: BN906_00038.
* Phosphatidate <=> CDP-diacylglycerol. CTP + Phosphatidate <=> Diphosphate + CDP-diacylglycerol (R01799, EC 2.7.7.41). Catalysed by phosphatidate cytidylyltransferase: BN906_01361.
* Phosphatidate <=> 1-Acyl-sn-glycerol 3-phosphate. Phosphatidate + CoA <=> 1-Acyl-sn-glycerol 3-phosphate + Acyl-CoA (R02241, EC 2.3.1.51). Catalysed by 1-acyl-sn-glycerol-3-phosphate acyltransferase: BN906_00376, BN906_00574.
* Phosphatidylcholine <=> 1,2-Diacyl-sn-glycerol. Phosphatidylcholine + H2O <=> 1,2-Diacyl-sn-glycerol + Choline phosphate (R01312, EC 3.1.4.3). Catalysed by phospholipase C: BN906_01052.
* 1,2-Diacyl-sn-glycerol <=> Phosphatidate. ATP + 1,2-Diacyl-sn-glycerol <=> ADP + Phosphatidate (R02240, EC 2.7.1.107). Catalysed by diacylglycerol kinase (ATP): BN906_02215.
* Phosphatidylethanolamine <=> 1,2-Diacyl-sn-glycerol. Phosphatidylethanolamine + H2O <=> 1,2-Diacyl-sn-glycerol + Ethanolamine phosphate (R02052, EC 3.1.4.3). Catalysed by phospholipase C: BN906_01052.
* L-Glutamate 5-semialdehyde <=> L-Glutamyl 5-phosphate. L-Glutamate 5-semialdehyde + Orthophosphate + NADP+ <=> L-Glutamyl 5-phosphate + NADPH + H+ (R03313, EC 1.2.1.41). Catalysed by glutamate-5-semialdehyde dehydrogenase: proA (BN906_01104).
* S-Adenosylmethioninamine + Putrescine <=> Spermidine. S-Adenosylmethioninamine + Putrescine <=> 5'-Methylthioadenosine + Spermidine (R01920, EC 2.5.1.16). Catalysed by spermidine synthase: BN906_02449.
* sn-Glycerol 3-phosphate <=> Glycerone phosphate. sn-Glycerol 3-phosphate + NAD+ <=> Glycerone phosphate + NADH + H+ (R00842, EC 1.1.1.94). Catalysed by glycerol-3-phosphate dehydrogenase (NAD(P)+): gpsA (BN906_01218).
* sn-Glycerol 3-phosphate <=> Glycerone phosphate. sn-Glycerol 3-phosphate + NADP+ <=> Glycerone phosphate + NADPH + H+ (R00844, EC 1.1.1.94). Catalysed by glycerol-3-phosphate dehydrogenase (NAD(P)+): gpsA.
* sn-Glycerol 3-phosphate <=> Glycerone phosphate. sn-Glycerol 3-phosphate + FAD <=> Glycerone phosphate + FADH2 (R00848, EC 1.1.5.3). Catalysed by glycerol-3-phosphate dehydrogenase: BN906_01953, BN906_02674.
* D-Ribulose 5-phosphate <=> D-Xylulose 5-phosphate (R01529, EC 5.1.3.1). Catalysed by ribulose-phosphate 3-epimerase: BN906_01316.
* D-Fructose 6-phosphate <=> D-Fructose 1,6-bisphosphate. ATP + D-Fructose 6-phosphate <=> ADP + D-Fructose 1,6-bisphosphate (R00756, EC 2.7.1.11). Catalysed by 6-phosphofructokinase 1: pfkA (BN906_02733).
* D-Fructose 1,6-bisphosphate <=> Glycerone phosphate + D-Glyceraldehyde 3-phosphate (R01068, EC 4.1.2.13). Catalysed by fructose-bisphosphate aldolase, class II: BN906_00364, BN906_00533.
* D-Glyceraldehyde 3-phosphate <=> Glycerone phosphate (R01015, EC 5.3.1.1). Catalysed by triosephosphate isomerase (TIM): tpiA (BN906_00402).
* D-Glyceraldehyde 3-phosphate <=> 3-Phospho-D-glyceroyl phosphate. D-Glyceraldehyde 3-phosphate + Orthophosphate + NAD+ <=> 3-Phospho-D-glyceroyl phosphate + NADH + H+ (R01061, EC 1.2.1.12). Catalysed by glyceraldehyde 3-phosphate dehydrogenase (phosphorylating): BN906_00400.
* D-Glyceraldehyde 3-phosphate + D-Fructose 6-phosphate <=> D-Erythrose 4-phosphate + D-Xylulose 5-phosphate. D-Fructose 6-phosphate + D-Glyceraldehyde 3-phosphate <=> D-Erythrose 4-phosphate + D-Xylulose 5-phosphate (R01067, EC 2.2.1.1). Catalysed by transketolase: BN906_01435.
* D-Glyceraldehyde 3-phosphate + Sedoheptulose 7-phosphate <=> D-Xylulose 5-phosphate + D-Ribose 5-phosphate. Sedoheptulose 7-phosphate + D-Glyceraldehyde 3-phosphate <=> D-Ribose 5-phosphate + D-Xylulose 5-phosphate (R01641, EC 2.2.1.1). Catalysed by transketolase: BN906_01435.
* D-Ribose 5-phosphate <=> 5-Phospho-alpha-D-ribose 1-diphosphate. ATP + D-Ribose 5-phosphate <=> AMP + 5-Phospho-alpha-D-ribose 1-diphosphate (R01049, EC 2.7.6.1). Catalysed by ribose-phosphate pyrophosphokinase: BN906_00171.
* D-Ribose 5-phosphate <=> D-Ribulose 5-phosphate (R01056, EC 5.3.1.6). Catalysed by ribose 5-phosphate isomerase B: BN906_00320.
* D-Glyceraldehyde 3-phosphate + Sedoheptulose 7-phosphate <=> D-Erythrose 4-phosphate + D-Fructose 6-phosphate. Sedoheptulose 7-phosphate + D-Glyceraldehyde 3-phosphate <=> D-Erythrose 4-phosphate + D-Fructose 6-phosphate (R08575, EC 2.2.1.2). Catalysed by transaldolase: BN906_00229.
* D-Fructose 6-phosphate <=> D-Fructose 1,6-bisphosphate. D-Fructose 1,6-bisphosphate + H2O <=> D-Fructose 6-phosphate + Orthophosphate (R00762, EC 3.1.3.11). Catalysed by fructose-1,6-bisphosphatase II: glpX (BN906_01070); fructose-1,6-bisphosphatase III: BN906_00628.
* 2-Oxoadipate <=> Glutaryl-CoA. 2-Oxoadipate + CoA + NAD+ <=> Glutaryl-CoA + CO2 + NADH + H+ (R01933, EC 1.2.1.-). Catalysed by dihydrolipoyl dehydrogenase: BN906_02244.
* S-Adenosyl-L-methionine <=> S-Adenosylmethioninamine. S-Adenosyl-L-methionine + H+ <=> S-Adenosylmethioninamine + CO2 (R00178, EC 4.1.1.50). Catalysed by S-adenosylmethionine decarboxylase: BN906_01414.
* meso-2,6-Diaminoheptanedioate <=> L-2-Amino-6-oxoheptanedioate. meso-2,6-Diaminoheptanedioate + NADP+ + H2O <=> L-2-Amino-6-oxoheptanedioate + Ammonia + NADPH + H+ (R02755, EC 1.4.1.16). Catalysed by diaminopimelate dehydrogenase: BN906_02779.
* L-Arginine <=> Urea + L-Ornithine. L-Arginine + H2O <=> L-Ornithine + Urea (R00551, EC 3.5.3.1). Catalysed by arginase: BN906_01912.
* L-Arginine <=> Agmatine. L-Arginine <=> Agmatine + CO2 (R00566, EC 4.1.1.19). Catalysed by arginine decarboxylase: BN906_02471.
* (S)-Malate <=> Fumarate. (S)-Malate <=> Fumarate + H2O (R01082, EC 4.2.1.2). Catalysed by fumarate hydratase subunit alpha: BN906_02813; fumarate hydratase subunit beta: BN906_02812.
* D-Glucose 1-phosphate <=> alpha-D-Glucose 6-phosphate (R00959, EC 5.4.2.2). Catalysed by phosphoglucomutase: BN906_00818; phosphomannomutase / phosphoglucomutase: BN906_00486.
* alpha-D-Glucose 6-phosphate <=> beta-D-Glucose 6-phosphate (R02739, EC 5.3.1.9). Catalysed by glucose-6-phosphate isomerase: pgi (BN906_02627).
* beta-D-Glucose 6-phosphate <=> D-Glucono-1,5-lactone 6-phosphate. beta-D-Glucose 6-phosphate + NADP+ <=> D-Glucono-1,5-lactone 6-phosphate + NADPH + H+ (R02736, EC 1.1.1.363, 1.1.1.49). Catalysed by glucose-6-phosphate 1-dehydrogenase: BN906_02010.
* 6-Phospho-D-gluconate <=> D-Ribulose 5-phosphate. 6-Phospho-D-gluconate + NADP+ <=> D-Ribulose 5-phosphate + CO2 + NADPH + H+ (R01528, EC 1.1.1.44). Catalysed by 6-phosphogluconate dehydrogenase: BN906_02011.
* 6-Phospho-D-gluconate <=> D-Ribulose 5-phosphate. 6-Phospho-D-gluconate + NAD+ <=> D-Ribulose 5-phosphate + CO2 + NADH + H+ (R10221, EC 1.1.1.343). Catalysed by 6-phosphogluconate dehydrogenase: BN906_02011.
* beta-D-Glucose 6-phosphate <=> D-Glucono-1,5-lactone 6-phosphate. beta-D-Glucose 6-phosphate + NAD+ <=> D-Glucono-1,5-lactone 6-phosphate + NADH + H+ (R10907, EC 1.1.1.363). Catalysed by glucose-6-phosphate 1-dehydrogenase: BN906_02010.
* alpha-D-Glucose 6-phosphate <=> beta-D-Fructose 6-phosphate (R02740, EC 5.3.1.9). Catalysed by glucose-6-phosphate isomerase: pgi.
* alpha-D-Glucose 6-phosphate <=> D-Fructose 6-phosphate (R13199, EC 5.3.1.9). Catalysed by glucose-6-phosphate isomerase: pgi.
* D-Glucose 1-phosphate <=> D-Glucose 6-phosphate (R08639, EC 5.4.2.2). Catalysed by phosphoglucomutase: BN906_00818; phosphomannomutase / phosphoglucomutase: BN906_00486.
* D-Glucose 6-phosphate <=> D-Glucose. ATP + D-Glucose <=> ADP + D-Glucose 6-phosphate (R00299, EC 2.7.1.2). Catalysed by glucokinase: BN906_00231.
* D-Glucose 6-phosphate <=> D-Fructose 6-phosphate (R00771, EC 5.3.1.9). Catalysed by glucose-6-phosphate isomerase: pgi.
* myo-Inositol <=> 2,4,6/3,5-Pentahydroxycyclohexanone. myo-Inositol + NAD+ <=> 2,4,6/3,5-Pentahydroxycyclohexanone + NADH + H+ (R01183, EC 1.1.1.18). Catalysed by myo-inositol 2-dehydrogenase / D-chiro-inositol 1-dehydrogenase: BN906_00537, BN906_00539.
* L-Homoserine <=> O-Succinyl-L-homoserine. Succinyl-CoA + L-Homoserine <=> CoA + O-Succinyl-L-homoserine (R01777, EC 2.3.1.46). Catalysed by homoserine O-succinyltransferase/O-acetyltransferase: BN906_01224.
* L-Threonine <=> Glycine. L-Threonine <=> Glycine + Acetaldehyde (R00751, EC 4.1.2.48). Catalysed by threonine aldolase: BN906_01100.
* L-Threonine <=> 2-Oxobutanoate. L-Threonine <=> 2-Oxobutanoate + Ammonia (R00996, EC 4.3.1.19). Catalysed by threonine dehydratase: BN906_02881.
* Aminofructose 6-phosphate <=> Iminoerythrose 4-phosphate. Aminofructose 6-phosphate + D-Ribose 5-phosphate <=> Iminoerythrose 4-phosphate + Sedoheptulose 7-phosphate (R06590, EC 2.2.1.1). Catalysed by transketolase: BN906_01435.
* AMP <=> ADP. ATP + AMP <=> 2 ADP (R00127, EC 2.7.4.3). Catalysed by adenylate kinase: adk (BN906_02836).
* IMP <=> 1-(5'-Phosphoribosyl)-5-formamido-4-imidazolecarboxamide. IMP + H2O <=> 1-(5'-Phosphoribosyl)-5-formamido-4-imidazolecarboxamide (R01127, EC 3.5.4.10). Catalysed by phosphoribosylaminoimidazolecarboxamide formyltransferase / IMP cyclohydrolase: purH (BN906_02155).
* IMP <=> Xanthosine 5'-phosphate. IMP + NAD+ + H2O <=> Xanthosine 5'-phosphate + NADH + H+ (R01130, EC 1.1.1.205). Catalysed by IMP dehydrogenase: BN906_02648.
* Xanthosine 5'-phosphate <=> Xanthine. Xanthosine 5'-phosphate + Diphosphate <=> Xanthine + 5-Phospho-alpha-D-ribose 1-diphosphate (R02142, EC 2.4.2.22, 2.4.2.8). Catalysed by hypoxanthine phosphoribosyltransferase: BN906_00194, BN906_02440; xanthine phosphoribosyltransferase: BN906_02597.
* Xanthosine 5'-phosphate <=> Xanthosine. Xanthosine 5'-phosphate + H2O <=> Xanthosine + Orthophosphate (R02719, EC 3.1.3.5). Catalysed by 5'/3'-nucleotidase: BN906_00128; 5'-nucleotidase / UDP-sugar diphosphatase: BN906_02188.
* Xanthosine <=> Xanthine. Xanthosine + Orthophosphate <=> Xanthine + alpha-D-Ribose 1-phosphate (R02297, EC 2.4.2.1). Catalysed by purine-nucleoside phosphorylase: BN906_01695; purine-nucleoside phosphorylase: deoD (BN906_01512).
* L-Asparagine <=> L-Aspartate. ATP + L-Aspartate + Ammonia <=> AMP + Diphosphate + L-Asparagine (R00483, EC 6.3.1.1). Catalysed by aspartate--ammonia ligase: BN906_00821.
* L-Asparagine <=> L-Aspartate. L-Asparagine + H2O <=> L-Aspartate + Ammonia (R00485, EC 3.5.1.1). Catalysed by L-asparaginase: BN906_02022.
* (S)-Lactate <=> Pyruvate. (S)-Lactate + NAD+ <=> Pyruvate + NADH + H+ (R00703, EC 1.1.1.27). Catalysed by L-lactate dehydrogenase: ldh (BN906_02192).
* Ethanol <=> Acetaldehyde. Ethanol + NAD+ <=> Acetaldehyde + NADH + H+ (R00754, EC 1.1.1.1). Catalysed by acetaldehyde dehydrogenase / alcohol dehydrogenase: BN906_01473.
* 5-Phosphoribosylamine <=> 5-Phospho-alpha-D-ribose 1-diphosphate. 5-Phosphoribosylamine + Diphosphate + L-Glutamate <=> L-Glutamine + 5-Phospho-alpha-D-ribose 1-diphosphate + H2O (R01072, EC 2.4.2.14). Catalysed by amidophosphoribosyltransferase: BN906_02158.
* L-Leucine <=> 4-Methyl-2-oxopentanoate. L-Leucine + 2-Oxoglutarate <=> 4-Methyl-2-oxopentanoate + L-Glutamate (R01090, EC 2.6.1.42). Catalysed by branched-chain amino acid aminotransferase: BN906_01883.
* Butanoyl-CoA <=> Crotonoyl-CoA. Butanoyl-CoA + FAD <=> FADH2 + Crotonoyl-CoA (R01175, EC 1.3.8.1). Catalysed by butyryl-CoA dehydrogenase: BN906_00506, BN906_00744, BN906_02282.
* beta-D-Glucose <=> beta-D-Glucose 6-phosphate. ATP + beta-D-Glucose <=> ADP + beta-D-Glucose 6-phosphate (R01600, EC 2.7.1.2). Catalysed by glucokinase: BN906_00231.
* Apo-[acyl-carrier protein] <=> Acyl-carrier protein. CoA + Apo-[acyl-carrier protein] <=> Adenosine 3',5'-bisphosphate + Acyl-carrier protein (R01625, EC 2.7.8.7). Catalysed by holo-[acyl-carrier protein] synthase: acpS (BN906_02760).
* alpha-D-Glucose <=> alpha-D-Glucose 6-phosphate. ATP + alpha-D-Glucose <=> ADP + alpha-D-Glucose 6-phosphate (R01786, EC 2.7.1.2). Catalysed by glucokinase: BN906_00231.
* (S)-3-Hydroxybutanoyl-CoA <=> Crotonoyl-CoA. (S)-3-Hydroxybutanoyl-CoA <=> Crotonoyl-CoA + H2O (R03026, EC 4.2.1.150). Catalysed by short-chain-enoyl-CoA hydratase: BN906_00508, BN906_02665.
* (S)-2-Methylbutanoyl-CoA <=> 2-Methylbut-2-enoyl-CoA. (S)-2-Methylbutanoyl-CoA + Acceptor <=> 2-Methylbut-2-enoyl-CoA + Reduced acceptor (R03172, EC 1.3.8.1). Catalysed by butyryl-CoA dehydrogenase: BN906_00506, BN906_00744, BN906_02282.
* 5-Phosphoribosylamine <=> 5'-Phosphoribosylglycinamide. ATP + 5-Phosphoribosylamine + Glycine <=> ADP + Orthophosphate + 5'-Phosphoribosylglycinamide (R04144, EC 6.3.4.13). Catalysed by phosphoribosylamine---glycine ligase: BN906_02154.
* 5'-Phosphoribosylglycinamide <=> 5'-Phosphoribosyl-N-formylglycinamide. 10-Formyltetrahydrofolate + 5'-Phosphoribosylglycinamide <=> Tetrahydrofolate + 5'-Phosphoribosyl-N-formylglycinamide (R04325, EC 2.1.2.2). Catalysed by phosphoribosylglycinamide formyltransferase 1: purN (BN906_02156).
* 5'-Phosphoribosyl-N-formylglycinamide <=> 2-(Formamido)-N1-(5'-phosphoribosyl)acetamidine. ATP + 5'-Phosphoribosyl-N-formylglycinamide + L-Glutamine + H2O <=> ADP + Orthophosphate + 2-(Formamido)-N1-(5'-phosphoribosyl)acetamidine + L-Glutamate (R04463, EC 6.3.5.3). Catalysed by phosphoribosylformylglycinamidine synthase: BN906_01092.
* 2-(Formamido)-N1-(5'-phosphoribosyl)acetamidine <=> Aminoimidazole ribotide. ATP + 2-(Formamido)-N1-(5'-phosphoribosyl)acetamidine <=> ADP + Orthophosphate + Aminoimidazole ribotide (R04208, EC 6.3.3.1). Catalysed by phosphoribosylformylglycinamidine cyclo-ligase: BN906_02157.
* 5-Carboxyamino-1-(5-phospho-D-ribosyl)imidazole <=> 1-(5-Phospho-D-ribosyl)-5-amino-4-imidazolecarboxylate (R07405, EC 5.4.99.18). Catalysed by 5-(carboxyamino)imidazole ribonucleotide mutase: BN906_02159.
* 1-(5-Phospho-D-ribosyl)-5-amino-4-imidazolecarboxylate <=> 1-(5'-Phosphoribosyl)-5-amino-4-(N-succinocarboxamide)-imidazole. ATP + 1-(5-Phospho-D-ribosyl)-5-amino-4-imidazolecarboxylate + L-Aspartate <=> ADP + Orthophosphate + 1-(5'-Phosphoribosyl)-5-amino-4-(N-succinocarboxamide)-imidazole (R04591, EC 6.3.2.6). Catalysed by phosphoribosylaminoimidazole-succinocarboxamide synthase: BN906_01248.
* 1-(5'-Phosphoribosyl)-5-amino-4-imidazolecarboxamide <=> 1-(5'-Phosphoribosyl)-5-formamido-4-imidazolecarboxamide. 10-Formyltetrahydrofolate + 1-(5'-Phosphoribosyl)-5-amino-4-imidazolecarboxamide <=> Tetrahydrofolate + 1-(5'-Phosphoribosyl)-5-formamido-4-imidazolecarboxamide (R04560, EC 2.1.2.3). Catalysed by phosphoribosylaminoimidazolecarboxamide formyltransferase / IMP cyclohydrolase: purH.
* UDP-glucose <=> D-Glucose 1-phosphate. UTP + D-Glucose 1-phosphate <=> Diphosphate + UDP-glucose (R00289, EC 2.7.7.9). Catalysed by UTP--glucose-1-phosphate uridylyltransferase: BN906_02469.
* Enzyme N6-(dihydrolipoyl)lysine + NAD+ <=> Enzyme N6-(lipoyl)lysine + NADH + H+ (R07618, EC 1.8.1.4). Catalysed by dihydrolipoyl dehydrogenase: BN906_02244.

Other genes on the map
* BN906_02209: pyruvate phosphate dikinase [K01006; EC 2.7.9.1]
* plsX (BN906_01332): glycerol-3-phosphate acyltransferase PlsX [K03621; EC 2.3.1.274]
* BN906_00237: cell wall hydrolase [K23989; EC 3.2.1.96]

Modules complete in this genome
* Cysteine biosynthesis, serine => cysteine (M00021)
* Threonine biosynthesis, aspartate => homoserine => threonine (M00018)

Related pathways
* Glycolysis / Gluconeogenesis; Citrate cycle (TCA cycle); Pentose phosphate pathway; Ascorbate and aldarate metabolism; Arginine biosynthesis; Purine metabolism; Alanine, aspartate and glutamate metabolism; Glycine, serine and threonine metabolism; Monobactam biosynthesis; Cysteine and methionine metabolism; Valine, leucine and isoleucine degradation; Valine, leucine and isoleucine biosynthesis; Lysine biosynthesis; Carbapenem biosynthesis; Histidine metabolism; Tryptophan metabolism; Phenylalanine, tyrosine and tryptophan biosynthesis; Phosphonate and phosphinate metabolism; Cyanoamino acid metabolism; Starch and sucrose metabolism; Streptomycin biosynthesis; Glycerophospholipid metabolism; Glyoxylate and dicarboxylate metabolism; Butanoate metabolism; Riboflavin metabolism; Pantothenate and CoA biosynthesis; Porphyrin metabolism; Terpenoid backbone biosynthesis; Biosynthesis of various antibiotics
